superpathway of glucose and xylose degradation in an organism or community that the file does not name
Subsystem of UTI89 (PaulineGHG/aucomana), a genome-scale metabolic model of an organism or community that the file does not name. It holds 7 reactions and 16 genes.

1. enolase (2PGADEHYDRAT-RXN)
   2-phospho-D-glycerate ⇌ H2O + phosphoenolpyruvate  (cytosol)
   Genes: (UTI89_C4552) or (UTI89_C3148) or (UTI89_C1768)

2. pyruvate kinase II (PEPDEPHOS-RXN)
   H+ + phosphoenolpyruvate + ADP → pyruvate + ATP  (cytosol)
   Genes: (UTI89_C1868) or (UTI89_C2058)

3. D-lactate dehydrogenase (DLACTDEHYDROGNAD-RXN)
   (R)-lactate + NAD+ ⇌ pyruvate + NADH + H+  (cytosol)
   Genes: (UTI89_C1623) or (UTI89_C2407)

4. transketolase II (2TRANSKETO-RXN)
   D-erythrose 4-phosphate + D-xylulose 5-phosphate ⇌ β-D-fructofuranose 6-phosphate + D-glyceraldehyde 3-phosphate  (cytosol)
   Genes: (UTI89_C3323) or (UTI89_C4400 and UTI89_C2789)

5. glyceraldehyde-3-phosphate dehydrogenase A (GAPOXNPHOSPHN-RXN)
   D-glyceraldehyde 3-phosphate + phosphate + NAD+ ⇌ H+ + 3-phospho-D-glyceroyl phosphate + NADH  (cytosol)
   Genes: (UTI89_C1975) or (UTI89_C1638)

6. phosphoglycerate kinase (PHOSGLYPHOS-RXN)
   3-phospho-D-glycerate + ATP ⇌ 3-phospho-D-glyceroyl phosphate + ADP  (cytosol)
   Genes: UTI89_C3309

7. phosphoglycerate mutase 1 (3PGAREARR-RXN)
   2-phospho-D-glycerate ⇌ 3-phospho-D-glycerate  (cytosol)
   Genes: (UTI89_C0752) or (UTI89_C4157) or (UTI89_C5168)

Genes: UTI89_C4552, UTI89_C3148, UTI89_C1768, UTI89_C3323, UTI89_C4400, UTI89_C2789, UTI89_C0752, UTI89_C4157, UTI89_C5168, UTI89_C1623, UTI89_C2407, UTI89_C1975, UTI89_C1638, UTI89_C1868, UTI89_C2058, UTI89_C3309